A KEGG organism pathway
Organism: Alteromonas mediterranea U4 (Prokaryotes > Bacteria > other Gammaproteobacteria > Alteromonas)
Derived from the reference map by orthology, which does not show that the pathway is active here.

## Genes
* I607_04355: DNA mismatch repair protein MutS [K03555]
* mutL (I607_17740): DNA mismatch repair protein [K03572]
* I607_00920: DNA helicase II [K03657; EC 5.6.2.4]
* I607_20467: UvrD/REP helicase [K03657; EC 5.6.2.4]
* I607_07785: exodeoxyribonuclease I [K01141; EC 3.1.11.1]
* I607_12945: exonuclease VII, large subunit [K03601; EC 3.1.11.6]
* I607_12535: exodeoxyribonuclease VII small subunit [K03602; EC 3.1.11.6]
* I607_03615: single-stranded-DNA-specific exonuclease RecJ [K07462; EC 3.1.-.-]
* I607_01105: single-strand binding protein [K03111]
* I607_04665: DNA polymerase III subunit alpha [K02337; EC 2.7.7.7]
* I607_00010: DNA polymerase III subunit beta [K02338; EC 2.7.7.7]
* I607_12405: DNA polymerase III subunits gamma and tau [K02343; EC 2.7.7.7]
* I607_08650: DNA polymerase III subunit delta [K02340; EC 2.7.7.7]
* I607_08045: DNA polymerase III subunit delta [K02341; EC 2.7.7.7]
* I607_07870: DNA polymerase III subunit epsilon [K02342; EC 2.7.7.7]
* I607_16500: DNA polymerase [K02342; EC 2.7.7.7]
* I607_15265: DNA polymerase III subunit chi [K02339; EC 2.7.7.7]
* I607_09035: NAD-dependent DNA ligase [K01972; EC 6.5.1.2]
* I607_02260: DNA adenine methylase [K06223; EC 2.1.1.72]
* I607_18360: DNA polymerase III subunit epsilon [K02342; EC 2.7.7.7]

Name of this pathway: Mismatch repair - Alteromonas mediterranea U4
KEGG pathway amal03430
Class: Genetic Information Processing > Replication and repair
